One subsystem of Path2Models BMID000000141420, a genome-scale metabolic model of Pseudonocardia dioxanivorans (strain ATCC 55486 / DSM 44775 / JCM 13855 / CB1190): 3 reactions and 5 genes.
The model assigns no subsystems; reactions are grouped by the KEGG pathway of their KEGG reaction, so a group may be only a fragment of its pathway. Arrows are two-way because the pipeline did not curate directions.

1. ATP:D-glucose 6-phosphotransferase, EC 2.7.1.1, 2.7.1.2
   H(+) + beta-D-glucose 6-phosphate(2-) + ADP <-> ATP + D-glucopyranose  (intracellular)
   Genes: Psed_2772 or Psed_4402

2. FMNH2:NADP+ oxidoreductase, EC 1.5.1.-, 1.5.1.29, 1.5.1.38, 1.5.1.39
   2 H(+) + flavin mononucleotide + NADPH <-> FMNH2 + NADP(+)  (intracellular)
   Genes: Psed_2975 or MetaCyc_GHMF_3011_MONOMER or MetaCyc_GHMF_5893_MONOMER

3. FMNH2:NAD+ oxidoreductase, EC 1.5.1.-, 1.5.1.29, 1.5.1.39, 1.5.1.41, 1.5.1.42
   2 H(+) + NADH(2-) + flavin mononucleotide <-> FMNH2 + NAD(+)  (intracellular)
   Genes: Psed_2975

Genes: Psed_2772, Psed_4402, Psed_2975, MetaCyc_GHMF_3011_MONOMER, MetaCyc_GHMF_5893_MONOMER

Subsystem: Butirosin and neomycin biosynthesis